519441.6 (emmamglass/PATHGENN): Lysine biosynthesis
Organism: Streptobacillus moniliformis DSM 12112
10 reactions and 9 genes.
The model file names no subsystems; reactions are grouped by the subsystem or pathway that their identifiers have in BiGG, VMH, KEGG or MetaCyc, so a group may be only a fragment of its pathway.
Gene identifiers with a prefix, such as smf:Smon_1022, appear to be sequence matches in KEGG and can belong to other species.

1. Acetyl-CoA:L-2,3,4,5-tetrahydrodipicolinate N2-acetyltransferase (rxn03030_c), EC 2.3.1.89
   tetrahydrodipicolinate + H2O + Acetyl-CoA <=> L-2-Acetamido-6-oxopimelate + CoA  (cytosol)
   Genes: smf:Smon_1022

2. Acetyl-L,L-diaminopimelate aminotransferase (rxn03086_c), EC 2.6.1.-
   N-acetyl-LL-2,6-diaminopimelate + 2-Oxoglutarate <=> L-Glutamate + L-2-Acetamido-6-oxopimelate  (cytosol)
   Genes: smf:Smon_0642

3. 2-Aminoadipic Aminotransferase (rxn17384_c), EC 2.6.1.39
   L-2-Aminoadipate + 2-Oxoglutarate <=> 2-Oxoadipate + L-Glutamate  (cytosol)
   Genes: clb:Clo1100_2190

4. (S)-2,3,4,5-tetrahydropyridine-2,6-dicarboxylate:NAD(P)+ oxidoreductase (rxn27816_c), EC 1.3.1.26
   NAD + tetrahydrodipicolinate <=> Dihydrodipicolinate + NADH + H+  (cytosol)
   Genes: smf:Smon_1005

5. (S)-2,3,4,5-tetrahydropyridine-2,6-dicarboxylate:NAD(P)+ oxidoreductase (rxn27815_c), EC 1.3.1.26
   NADP + tetrahydrodipicolinate <=> NADPH + H+ + Dihydrodipicolinate  (cytosol)
   Genes: smf:Smon_1005

6. N6-Acetyl-LL-2,6-diaminoheptanedioate amidohydrolase (rxn01972_c), EC 3.5.1.47
   N-acetyl-LL-2,6-diaminopimelate + H2O <=> LL-2,6-Diaminopimelate + Acetate  (cytosol)

7. DAPE (rxn27789_c), EC 5.1.1.7
   LL-2,6-Diaminopimelate <=> meso-2,6-Diaminopimelate  (cytosol)
   Genes: smf:Smon_0998

8. Udp-N-Acetylmuramoyl-L-Alanyl-D-Glutamate:(L)-Meso-2,6-Diaminoheptanedioate Gamma-Ligase (Adp-Forming) (rxn02011_c), EC 6.3.2.13
   meso-2,6-Diaminopimelate + UDP-N-acetylmuramoyl-L-alanyl-D-glutamate + ATP => UDP-N-acetylmuramoyl-L-alanyl-D-gamma-glutamyl-meso-2-6-diaminopimelate + ADP + Phosphate + H+  (cytosol)
   Genes: smur:BWP33_05770 or smf:Smon_0083

9. UDP-N-acetylmuramoyl-L-alanyl-D-glutamyl-meso-2,6-diaminopimeloyl-D-alanyl-D-alanine synthetase (rxn13914_c), EC 6.3.2.10, 6.3.2.15
   Ala-Ala + UDP-N-acetylmuramoyl-L-alanyl-D-gamma-glutamyl-meso-2-6-diaminopimelate + ATP <=> UDP-N-acetylmuramoyl-L-alanyl-D-glutamyl-6-carboxy-L-lysyl-D-alanyl- D-alanine + ADP + Phosphate + H+  (cytosol)
   Genes: smf:Smon_0025 or kim:G3T16_04170

10. DAP-decarboxylase (rxn27788_c), EC 4.1.1.20
   H+ + meso-2,6-Diaminopimelate => L-Lysine + CO2  (cytosol)

Genes: smf:Smon_0025, kim:G3T16_04170, smf:Smon_1022, smur:BWP33_05770, smf:Smon_0083, smf:Smon_0998, smf:Smon_0642, clb:Clo1100_2190, smf:Smon_1005